Transport [ce, erm] in Saccharomyces cerevisiae S288C
Subsystem of The Consensus Genome-Scale Metabolic Model of Yeast (SysBioChalmers/overflow), a genome-scale metabolic model of Saccharomyces cerevisiae S288C. It holds 120 reactions and 2 genes.

1. 1-phosphatidyl-1D-myo-inositol (1-16:0, 2-16:1) transport, ER membrane-cell envelope
   1-phosphatidyl-1D-myo-inositol (1-16:0, 2-16:1) [endoplasmic reticulum membrane] => 1-phosphatidyl-1D-myo-inositol (1-16:0, 2-16:1) [cell envelope]

2. 1-phosphatidyl-1D-myo-inositol (1-16:0, 2-16:1) transport, ER membrane-cell envelope (reversible)
   1-phosphatidyl-1D-myo-inositol (1-16:0, 2-16:1) [cell envelope] => 1-phosphatidyl-1D-myo-inositol (1-16:0, 2-16:1) [endoplasmic reticulum membrane]

3. 1-phosphatidyl-1D-myo-inositol (1-16:1, 2-16:1) transport, ER membrane-cell envelope
   1-phosphatidyl-1D-myo-inositol (1-16:1, 2-16:1) [endoplasmic reticulum membrane] => 1-phosphatidyl-1D-myo-inositol (1-16:1, 2-16:1) [cell envelope]

4. 1-phosphatidyl-1D-myo-inositol (1-16:1, 2-16:1) transport, ER membrane-cell envelope (reversible)
   1-phosphatidyl-1D-myo-inositol (1-16:1, 2-16:1) [cell envelope] => 1-phosphatidyl-1D-myo-inositol (1-16:1, 2-16:1) [endoplasmic reticulum membrane]

5. 1-phosphatidyl-1D-myo-inositol (1-18:0, 2-16:1) transport, ER membrane-cell envelope
   1-phosphatidyl-1D-myo-inositol (1-18:0, 2-16:1) [endoplasmic reticulum membrane] => 1-phosphatidyl-1D-myo-inositol (1-18:0, 2-16:1) [cell envelope]

6. 1-phosphatidyl-1D-myo-inositol (1-18:0, 2-16:1) transport, ER membrane-cell envelope (reversible)
   1-phosphatidyl-1D-myo-inositol (1-18:0, 2-16:1) [cell envelope] => 1-phosphatidyl-1D-myo-inositol (1-18:0, 2-16:1) [endoplasmic reticulum membrane]

7. 1-phosphatidyl-1D-myo-inositol (1-18:1, 2-16:1) transport, ER membrane-cell envelope
   1-phosphatidyl-1D-myo-inositol (1-18:1, 2-16:1) [endoplasmic reticulum membrane] => 1-phosphatidyl-1D-myo-inositol (1-18:1, 2-16:1) [cell envelope]

8. 1-phosphatidyl-1D-myo-inositol (1-18:1, 2-16:1) transport, ER membrane-cell envelope (reversible)
   1-phosphatidyl-1D-myo-inositol (1-18:1, 2-16:1) [cell envelope] => 1-phosphatidyl-1D-myo-inositol (1-18:1, 2-16:1) [endoplasmic reticulum membrane]

9. 1-phosphatidyl-1D-myo-inositol (1-16:0, 2-18:1) transport, ER membrane-cell envelope
   1-phosphatidyl-1D-myo-inositol (1-16:0, 2-18:1) [endoplasmic reticulum membrane] => 1-phosphatidyl-1D-myo-inositol (1-16:0, 2-18:1) [cell envelope]

10. 1-phosphatidyl-1D-myo-inositol (1-16:0, 2-18:1) transport, ER membrane-cell envelope (reversible)
   1-phosphatidyl-1D-myo-inositol (1-16:0, 2-18:1) [cell envelope] => 1-phosphatidyl-1D-myo-inositol (1-16:0, 2-18:1) [endoplasmic reticulum membrane]

11. 1-phosphatidyl-1D-myo-inositol (1-16:1, 2-18:1) transport, ER membrane-cell envelope
   1-phosphatidyl-1D-myo-inositol (1-16:1, 2-18:1) [endoplasmic reticulum membrane] => 1-phosphatidyl-1D-myo-inositol (1-16:1, 2-18:1) [cell envelope]

12. 1-phosphatidyl-1D-myo-inositol (1-16:1, 2-18:1) transport, ER membrane-cell envelope (reversible)
   1-phosphatidyl-1D-myo-inositol (1-16:1, 2-18:1) [cell envelope] => 1-phosphatidyl-1D-myo-inositol (1-16:1, 2-18:1) [endoplasmic reticulum membrane]

13. 1-phosphatidyl-1D-myo-inositol (1-18:0, 2-18:1) transport, ER membrane-cell envelope
   1-phosphatidyl-1D-myo-inositol (1-18:0, 2-18:1) [endoplasmic reticulum membrane] => 1-phosphatidyl-1D-myo-inositol (1-18:0, 2-18:1) [cell envelope]

14. 1-phosphatidyl-1D-myo-inositol (1-18:0, 2-18:1) transport, ER membrane-cell envelope (reversible)
   1-phosphatidyl-1D-myo-inositol (1-18:0, 2-18:1) [cell envelope] => 1-phosphatidyl-1D-myo-inositol (1-18:0, 2-18:1) [endoplasmic reticulum membrane]

15. 1-phosphatidyl-1D-myo-inositol (1-18:1, 2-18:1) transport, ER membrane-cell envelope
   1-phosphatidyl-1D-myo-inositol (1-18:1, 2-18:1) [endoplasmic reticulum membrane] => 1-phosphatidyl-1D-myo-inositol (1-18:1, 2-18:1) [cell envelope]

16. 1-phosphatidyl-1D-myo-inositol (1-18:1, 2-18:1) transport, ER membrane-cell envelope (reversible)
   1-phosphatidyl-1D-myo-inositol (1-18:1, 2-18:1) [cell envelope] => 1-phosphatidyl-1D-myo-inositol (1-18:1, 2-18:1) [endoplasmic reticulum membrane]

17. phosphatidylcholine (1-16:0, 2-16:1) transport, ER membrane-cell envelope
   phosphatidylcholine (1-16:0, 2-16:1) [endoplasmic reticulum membrane] => phosphatidylcholine (1-16:0, 2-16:1) [cell envelope]

18. phosphatidylcholine (1-16:0, 2-16:1) transport, ER membrane-cell envelope (reversible)
   phosphatidylcholine (1-16:0, 2-16:1) [cell envelope] => phosphatidylcholine (1-16:0, 2-16:1) [endoplasmic reticulum membrane]

19. phosphatidylcholine (1-16:1, 2-16:1) transport, ER membrane-cell envelope
   phosphatidylcholine (1-16:1, 2-16:1) [endoplasmic reticulum membrane] => phosphatidylcholine (1-16:1, 2-16:1) [cell envelope]

20. phosphatidylcholine (1-16:1, 2-16:1) transport, ER membrane-cell envelope (reversible)
   phosphatidylcholine (1-16:1, 2-16:1) [cell envelope] => phosphatidylcholine (1-16:1, 2-16:1) [endoplasmic reticulum membrane]

21. phosphatidylcholine (1-18:0, 2-16:1) transport, ER membrane-cell envelope
   phosphatidylcholine (1-18:0, 2-16:1) [endoplasmic reticulum membrane] => phosphatidylcholine (1-18:0, 2-16:1) [cell envelope]

22. phosphatidylcholine (1-18:0, 2-16:1) transport, ER membrane-cell envelope (reversible)
   phosphatidylcholine (1-18:0, 2-16:1) [cell envelope] => phosphatidylcholine (1-18:0, 2-16:1) [endoplasmic reticulum membrane]

23. phosphatidylcholine (1-18:1, 2-16:1) transport, ER membrane-cell envelope
   phosphatidylcholine (1-18:1, 2-16:1) [endoplasmic reticulum membrane] => phosphatidylcholine (1-18:1, 2-16:1) [cell envelope]

24. phosphatidylcholine (1-18:1, 2-16:1) transport, ER membrane-cell envelope (reversible)
   phosphatidylcholine (1-18:1, 2-16:1) [cell envelope] => phosphatidylcholine (1-18:1, 2-16:1) [endoplasmic reticulum membrane]

25. phosphatidylcholine (1-16:0, 2-18:1) transport, ER membrane-cell envelope
   phosphatidylcholine (1-16:0, 2-18:1) [endoplasmic reticulum membrane] => phosphatidylcholine (1-16:0, 2-18:1) [cell envelope]

26. phosphatidylcholine (1-16:0, 2-18:1) transport, ER membrane-cell envelope (reversible)
   phosphatidylcholine (1-16:0, 2-18:1) [cell envelope] => phosphatidylcholine (1-16:0, 2-18:1) [endoplasmic reticulum membrane]

27. phosphatidylcholine (1-16:1, 2-18:1) transport, ER membrane-cell envelope
   phosphatidylcholine (1-16:1, 2-18:1) [endoplasmic reticulum membrane] => phosphatidylcholine (1-16:1, 2-18:1) [cell envelope]

28. phosphatidylcholine (1-16:1, 2-18:1) transport, ER membrane-cell envelope (reversible)
   phosphatidylcholine (1-16:1, 2-18:1) [cell envelope] => phosphatidylcholine (1-16:1, 2-18:1) [endoplasmic reticulum membrane]

29. phosphatidylcholine (1-18:0, 2-18:1) transport, ER membrane-cell envelope
   phosphatidylcholine (1-18:0, 2-18:1) [endoplasmic reticulum membrane] => phosphatidylcholine (1-18:0, 2-18:1) [cell envelope]

30. phosphatidylcholine (1-18:0, 2-18:1) transport, ER membrane-cell envelope (reversible)
   phosphatidylcholine (1-18:0, 2-18:1) [cell envelope] => phosphatidylcholine (1-18:0, 2-18:1) [endoplasmic reticulum membrane]

31. phosphatidylcholine (1-18:1, 2-18:1) transport, ER membrane-cell envelope
   phosphatidylcholine (1-18:1, 2-18:1) [endoplasmic reticulum membrane] => phosphatidylcholine (1-18:1, 2-18:1) [cell envelope]

32. phosphatidylcholine (1-18:1, 2-18:1) transport, ER membrane-cell envelope (reversible)
   phosphatidylcholine (1-18:1, 2-18:1) [cell envelope] => phosphatidylcholine (1-18:1, 2-18:1) [endoplasmic reticulum membrane]

33. phosphatidylethanolamine (1-16:0, 2-16:1) transport, ER membrane-cell envelope
   0.137339 prot_P39524 [cytoplasm] + phosphatidylethanolamine (1-16:0, 2-16:1) [endoplasmic reticulum membrane] => phosphatidylethanolamine (1-16:0, 2-16:1) [cell envelope]
   Genes: DRS2 [YAL026C]

34. phosphatidylethanolamine (1-16:0, 2-16:1) transport, ER membrane-cell envelope (reversible)
   0.137339 prot_P39524 [cytoplasm] + phosphatidylethanolamine (1-16:0, 2-16:1) [cell envelope] => phosphatidylethanolamine (1-16:0, 2-16:1) [endoplasmic reticulum membrane]
   Genes: DRS2 [YAL026C]

35. phosphatidylethanolamine (1-16:1, 2-16:1) transport, ER membrane-cell envelope
   0.137339 prot_P39524 [cytoplasm] + phosphatidylethanolamine (1-16:1, 2-16:1) [endoplasmic reticulum membrane] => phosphatidylethanolamine (1-16:1, 2-16:1) [cell envelope]
   Genes: DRS2 [YAL026C]

36. phosphatidylethanolamine (1-16:1, 2-16:1) transport, ER membrane-cell envelope (reversible)
   0.137339 prot_P39524 [cytoplasm] + phosphatidylethanolamine (1-16:1, 2-16:1) [cell envelope] => phosphatidylethanolamine (1-16:1, 2-16:1) [endoplasmic reticulum membrane]
   Genes: DRS2 [YAL026C]

37. phosphatidylethanolamine (1-18:0, 2-16:1) transport, ER membrane-cell envelope
   0.137339 prot_P39524 [cytoplasm] + phosphatidylethanolamine (1-18:0, 2-16:1) [endoplasmic reticulum membrane] => phosphatidylethanolamine (1-18:0, 2-16:1) [cell envelope]
   Genes: DRS2 [YAL026C]

38. phosphatidylethanolamine (1-18:0, 2-16:1) transport, ER membrane-cell envelope (reversible)
   0.137339 prot_P39524 [cytoplasm] + phosphatidylethanolamine (1-18:0, 2-16:1) [cell envelope] => phosphatidylethanolamine (1-18:0, 2-16:1) [endoplasmic reticulum membrane]
   Genes: DRS2 [YAL026C]

39. phosphatidylethanolamine (1-18:1, 2-16:1) transport, ER membrane-cell envelope
   0.137339 prot_P39524 [cytoplasm] + phosphatidylethanolamine (1-18:1, 2-16:1) [endoplasmic reticulum membrane] => phosphatidylethanolamine (1-18:1, 2-16:1) [cell envelope]
   Genes: DRS2 [YAL026C]

40. phosphatidylethanolamine (1-18:1, 2-16:1) transport, ER membrane-cell envelope (reversible)
   0.137339 prot_P39524 [cytoplasm] + phosphatidylethanolamine (1-18:1, 2-16:1) [cell envelope] => phosphatidylethanolamine (1-18:1, 2-16:1) [endoplasmic reticulum membrane]
   Genes: DRS2 [YAL026C]

41. phosphatidylethanolamine (1-16:0, 2-18:1) transport, ER membrane-cell envelope
   0.137339 prot_P39524 [cytoplasm] + phosphatidylethanolamine (1-16:0, 2-18:1) [endoplasmic reticulum membrane] => phosphatidylethanolamine (1-16:0, 2-18:1) [cell envelope]
   Genes: DRS2 [YAL026C]

42. phosphatidylethanolamine (1-16:0, 2-18:1) transport, ER membrane-cell envelope (reversible)
   0.137339 prot_P39524 [cytoplasm] + phosphatidylethanolamine (1-16:0, 2-18:1) [cell envelope] => phosphatidylethanolamine (1-16:0, 2-18:1) [endoplasmic reticulum membrane]
   Genes: DRS2 [YAL026C]

43. phosphatidylethanolamine (1-16:1, 2-18:1) transport, ER membrane-cell envelope
   0.137339 prot_P39524 [cytoplasm] + phosphatidylethanolamine (1-16:1, 2-18:1) [endoplasmic reticulum membrane] => phosphatidylethanolamine (1-16:1, 2-18:1) [cell envelope]
   Genes: DRS2 [YAL026C]

44. phosphatidylethanolamine (1-16:1, 2-18:1) transport, ER membrane-cell envelope (reversible)
   0.137339 prot_P39524 [cytoplasm] + phosphatidylethanolamine (1-16:1, 2-18:1) [cell envelope] => phosphatidylethanolamine (1-16:1, 2-18:1) [endoplasmic reticulum membrane]
   Genes: DRS2 [YAL026C]

45. phosphatidylethanolamine (1-18:0, 2-18:1) transport, ER membrane-cell envelope
   0.137339 prot_P39524 [cytoplasm] + phosphatidylethanolamine (1-18:0, 2-18:1) [endoplasmic reticulum membrane] => phosphatidylethanolamine (1-18:0, 2-18:1) [cell envelope]
   Genes: DRS2 [YAL026C]

46. phosphatidylethanolamine (1-18:0, 2-18:1) transport, ER membrane-cell envelope (reversible)
   0.137339 prot_P39524 [cytoplasm] + phosphatidylethanolamine (1-18:0, 2-18:1) [cell envelope] => phosphatidylethanolamine (1-18:0, 2-18:1) [endoplasmic reticulum membrane]
   Genes: DRS2 [YAL026C]

47. phosphatidylethanolamine (1-18:1, 2-18:1) transport, ER membrane-cell envelope
   0.137339 prot_P39524 [cytoplasm] + phosphatidylethanolamine (1-18:1, 2-18:1) [endoplasmic reticulum membrane] => phosphatidylethanolamine (1-18:1, 2-18:1) [cell envelope]
   Genes: DRS2 [YAL026C]

48. phosphatidylethanolamine (1-18:1, 2-18:1) transport, ER membrane-cell envelope (reversible)
   0.137339 prot_P39524 [cytoplasm] + phosphatidylethanolamine (1-18:1, 2-18:1) [cell envelope] => phosphatidylethanolamine (1-18:1, 2-18:1) [endoplasmic reticulum membrane]
   Genes: DRS2 [YAL026C]

49. phosphatidyl-L-serine (1-16:0, 2-16:1) transport, ER membrane-cell envelope
   0.116308 prot_P40527 [cytoplasm] + phosphatidyl-L-serine (1-16:0, 2-16:1) [endoplasmic reticulum membrane] => phosphatidyl-L-serine (1-16:0, 2-16:1) [cell envelope]
   Genes: NEO1 [YIL048W]

50. phosphatidyl-L-serine (1-16:0, 2-16:1) transport, ER membrane-cell envelope (reversible)
   0.116308 prot_P40527 [cytoplasm] + phosphatidyl-L-serine (1-16:0, 2-16:1) [cell envelope] => phosphatidyl-L-serine (1-16:0, 2-16:1) [endoplasmic reticulum membrane]
   Genes: NEO1 [YIL048W]

51. phosphatidyl-L-serine (1-16:1, 2-16:1) transport, ER membrane-cell envelope
   0.116308 prot_P40527 [cytoplasm] + phosphatidyl-L-serine (1-16:1, 2-16:1) [endoplasmic reticulum membrane] => phosphatidyl-L-serine (1-16:1, 2-16:1) [cell envelope]
   Genes: NEO1 [YIL048W]

52. phosphatidyl-L-serine (1-16:1, 2-16:1) transport, ER membrane-cell envelope (reversible)
   0.116308 prot_P40527 [cytoplasm] + phosphatidyl-L-serine (1-16:1, 2-16:1) [cell envelope] => phosphatidyl-L-serine (1-16:1, 2-16:1) [endoplasmic reticulum membrane]
   Genes: NEO1 [YIL048W]

53. phosphatidyl-L-serine (1-18:0, 2-16:1) transport, ER membrane-cell envelope
   0.116308 prot_P40527 [cytoplasm] + phosphatidyl-L-serine (1-18:0, 2-16:1) [endoplasmic reticulum membrane] => phosphatidyl-L-serine (1-18:0, 2-16:1) [cell envelope]
   Genes: NEO1 [YIL048W]

54. phosphatidyl-L-serine (1-18:0, 2-16:1) transport, ER membrane-cell envelope (reversible)
   0.116308 prot_P40527 [cytoplasm] + phosphatidyl-L-serine (1-18:0, 2-16:1) [cell envelope] => phosphatidyl-L-serine (1-18:0, 2-16:1) [endoplasmic reticulum membrane]
   Genes: NEO1 [YIL048W]

55. phosphatidyl-L-serine (1-18:1, 2-16:1) transport, ER membrane-cell envelope
   0.116308 prot_P40527 [cytoplasm] + phosphatidyl-L-serine (1-18:1, 2-16:1) [endoplasmic reticulum membrane] => phosphatidyl-L-serine (1-18:1, 2-16:1) [cell envelope]
   Genes: NEO1 [YIL048W]

56. phosphatidyl-L-serine (1-18:1, 2-16:1) transport, ER membrane-cell envelope (reversible)
   0.116308 prot_P40527 [cytoplasm] + phosphatidyl-L-serine (1-18:1, 2-16:1) [cell envelope] => phosphatidyl-L-serine (1-18:1, 2-16:1) [endoplasmic reticulum membrane]
   Genes: NEO1 [YIL048W]

57. phosphatidyl-L-serine (1-16:0, 2-18:1) transport, ER membrane-cell envelope
   0.116308 prot_P40527 [cytoplasm] + phosphatidyl-L-serine (1-16:0, 2-18:1) [endoplasmic reticulum membrane] => phosphatidyl-L-serine (1-16:0, 2-18:1) [cell envelope]
   Genes: NEO1 [YIL048W]

58. phosphatidyl-L-serine (1-16:0, 2-18:1) transport, ER membrane-cell envelope (reversible)
   0.116308 prot_P40527 [cytoplasm] + phosphatidyl-L-serine (1-16:0, 2-18:1) [cell envelope] => phosphatidyl-L-serine (1-16:0, 2-18:1) [endoplasmic reticulum membrane]
   Genes: NEO1 [YIL048W]

59. phosphatidyl-L-serine (1-16:1, 2-18:1) transport, ER membrane-cell envelope
   0.116308 prot_P40527 [cytoplasm] + phosphatidyl-L-serine (1-16:1, 2-18:1) [endoplasmic reticulum membrane] => phosphatidyl-L-serine (1-16:1, 2-18:1) [cell envelope]
   Genes: NEO1 [YIL048W]

60. phosphatidyl-L-serine (1-16:1, 2-18:1) transport, ER membrane-cell envelope (reversible)
   0.116308 prot_P40527 [cytoplasm] + phosphatidyl-L-serine (1-16:1, 2-18:1) [cell envelope] => phosphatidyl-L-serine (1-16:1, 2-18:1) [endoplasmic reticulum membrane]
   Genes: NEO1 [YIL048W]

61. phosphatidyl-L-serine (1-18:0, 2-18:1) transport, ER membrane-cell envelope
   0.116308 prot_P40527 [cytoplasm] + phosphatidyl-L-serine (1-18:0, 2-18:1) [endoplasmic reticulum membrane] => phosphatidyl-L-serine (1-18:0, 2-18:1) [cell envelope]
   Genes: NEO1 [YIL048W]

62. phosphatidyl-L-serine (1-18:0, 2-18:1) transport, ER membrane-cell envelope (reversible)
   0.116308 prot_P40527 [cytoplasm] + phosphatidyl-L-serine (1-18:0, 2-18:1) [cell envelope] => phosphatidyl-L-serine (1-18:0, 2-18:1) [endoplasmic reticulum membrane]
   Genes: NEO1 [YIL048W]

63. phosphatidyl-L-serine (1-18:1, 2-18:1) transport, ER membrane-cell envelope
   0.116308 prot_P40527 [cytoplasm] + phosphatidyl-L-serine (1-18:1, 2-18:1) [endoplasmic reticulum membrane] => phosphatidyl-L-serine (1-18:1, 2-18:1) [cell envelope]
   Genes: NEO1 [YIL048W]

64. phosphatidyl-L-serine (1-18:1, 2-18:1) transport, ER membrane-cell envelope (reversible)
   0.116308 prot_P40527 [cytoplasm] + phosphatidyl-L-serine (1-18:1, 2-18:1) [cell envelope] => phosphatidyl-L-serine (1-18:1, 2-18:1) [endoplasmic reticulum membrane]
   Genes: NEO1 [YIL048W]

65. lignoceric acid transport, cell envelope-ER membrane
   lignoceric acid [cell envelope] => lignoceric acid [endoplasmic reticulum membrane]

66. lignoceric acid transport, cell envelope-ER membrane (reversible)
   lignoceric acid [endoplasmic reticulum membrane] => lignoceric acid [cell envelope]

67. cerotic acid transport, cell envelope-ER membrane
   cerotic acid [cell envelope] => cerotic acid [endoplasmic reticulum membrane]

68. cerotic acid transport, cell envelope-ER membrane (reversible)
   cerotic acid [endoplasmic reticulum membrane] => cerotic acid [cell envelope]

69. phosphatidate (1-16:0, 2-16:1) transport, cell envelope-ER membrane
   phosphatidate (1-16:0, 2-16:1) [cell envelope] => phosphatidate (1-16:0, 2-16:1) [endoplasmic reticulum membrane]

70. phosphatidate (1-16:0, 2-16:1) transport, cell envelope-ER membrane (reversible)
   phosphatidate (1-16:0, 2-16:1) [endoplasmic reticulum membrane] => phosphatidate (1-16:0, 2-16:1) [cell envelope]

71. phosphatidate (1-16:1, 2-16:1) transport, cell envelope-ER membrane
   phosphatidate (1-16:1, 2-16:1) [cell envelope] => phosphatidate (1-16:1, 2-16:1) [endoplasmic reticulum membrane]

72. phosphatidate (1-16:1, 2-16:1) transport, cell envelope-ER membrane (reversible)
   phosphatidate (1-16:1, 2-16:1) [endoplasmic reticulum membrane] => phosphatidate (1-16:1, 2-16:1) [cell envelope]

73. phosphatidate (1-18:0, 2-16:1) transport, cell envelope-ER membrane
   phosphatidate (1-18:0, 2-16:1) [cell envelope] => phosphatidate (1-18:0, 2-16:1) [endoplasmic reticulum membrane]

74. phosphatidate (1-18:0, 2-16:1) transport, cell envelope-ER membrane (reversible)
   phosphatidate (1-18:0, 2-16:1) [endoplasmic reticulum membrane] => phosphatidate (1-18:0, 2-16:1) [cell envelope]

75. phosphatidate (1-18:1, 2-16:1) transport, cell envelope-ER membrane
   phosphatidate (1-18:1, 2-16:1) [cell envelope] => phosphatidate (1-18:1, 2-16:1) [endoplasmic reticulum membrane]

76. phosphatidate (1-18:1, 2-16:1) transport, cell envelope-ER membrane (reversible)
   phosphatidate (1-18:1, 2-16:1) [endoplasmic reticulum membrane] => phosphatidate (1-18:1, 2-16:1) [cell envelope]

77. phosphatidate (1-16:0, 2-18:1) transport, cell envelope-ER membrane
   phosphatidate (1-16:0, 2-18:1) [cell envelope] => phosphatidate (1-16:0, 2-18:1) [endoplasmic reticulum membrane]

78. phosphatidate (1-16:0, 2-18:1) transport, cell envelope-ER membrane (reversible)
   phosphatidate (1-16:0, 2-18:1) [endoplasmic reticulum membrane] => phosphatidate (1-16:0, 2-18:1) [cell envelope]

79. phosphatidate (1-16:1, 2-18:1) transport, cell envelope-ER membrane
   phosphatidate (1-16:1, 2-18:1) [cell envelope] => phosphatidate (1-16:1, 2-18:1) [endoplasmic reticulum membrane]

80. phosphatidate (1-16:1, 2-18:1) transport, cell envelope-ER membrane (reversible)
   phosphatidate (1-16:1, 2-18:1) [endoplasmic reticulum membrane] => phosphatidate (1-16:1, 2-18:1) [cell envelope]

81. phosphatidate (1-18:0, 2-18:1) transport, cell envelope-ER membrane
   phosphatidate (1-18:0, 2-18:1) [cell envelope] => phosphatidate (1-18:0, 2-18:1) [endoplasmic reticulum membrane]

82. phosphatidate (1-18:0, 2-18:1) transport, cell envelope-ER membrane (reversible)
   phosphatidate (1-18:0, 2-18:1) [endoplasmic reticulum membrane] => phosphatidate (1-18:0, 2-18:1) [cell envelope]

83. phosphatidate (1-18:1, 2-18:1) transport, cell envelope-ER membrane
   phosphatidate (1-18:1, 2-18:1) [cell envelope] => phosphatidate (1-18:1, 2-18:1) [endoplasmic reticulum membrane]

84. phosphatidate (1-18:1, 2-18:1) transport, cell envelope-ER membrane (reversible)
   phosphatidate (1-18:1, 2-18:1) [endoplasmic reticulum membrane] => phosphatidate (1-18:1, 2-18:1) [cell envelope]

85. 1-phosphatidyl-1D-myo-inositol 4-phosphate (1-16:0, 2-16:1) transport, cell envelope-ER membrane
   1-phosphatidyl-1D-myo-inositol 4-phosphate (1-16:0, 2-16:1) [cell envelope] => 1-phosphatidyl-1D-myo-inositol 4-phosphate (1-16:0, 2-16:1) [endoplasmic reticulum membrane]

86. 1-phosphatidyl-1D-myo-inositol 4-phosphate (1-16:0, 2-16:1) transport, cell envelope-ER membrane (reversible)
   1-phosphatidyl-1D-myo-inositol 4-phosphate (1-16:0, 2-16:1) [endoplasmic reticulum membrane] => 1-phosphatidyl-1D-myo-inositol 4-phosphate (1-16:0, 2-16:1) [cell envelope]

87. 1-phosphatidyl-1D-myo-inositol 4-phosphate (1-16:1, 2-16:1) transport, cell envelope-ER membrane
   1-phosphatidyl-1D-myo-inositol 4-phosphate (1-16:1, 2-16:1) [cell envelope] => 1-phosphatidyl-1D-myo-inositol 4-phosphate (1-16:1, 2-16:1) [endoplasmic reticulum membrane]

88. 1-phosphatidyl-1D-myo-inositol 4-phosphate (1-16:1, 2-16:1) transport, cell envelope-ER membrane (reversible)
   1-phosphatidyl-1D-myo-inositol 4-phosphate (1-16:1, 2-16:1) [endoplasmic reticulum membrane] => 1-phosphatidyl-1D-myo-inositol 4-phosphate (1-16:1, 2-16:1) [cell envelope]

89. 1-phosphatidyl-1D-myo-inositol 4-phosphate (1-18:0, 2-16:1) transport, cell envelope-ER membrane
   1-phosphatidyl-1D-myo-inositol 4-phosphate (1-18:0, 2-16:1) [cell envelope] => 1-phosphatidyl-1D-myo-inositol 4-phosphate (1-18:0, 2-16:1) [endoplasmic reticulum membrane]

90. 1-phosphatidyl-1D-myo-inositol 4-phosphate (1-18:0, 2-16:1) transport, cell envelope-ER membrane (reversible)
   1-phosphatidyl-1D-myo-inositol 4-phosphate (1-18:0, 2-16:1) [endoplasmic reticulum membrane] => 1-phosphatidyl-1D-myo-inositol 4-phosphate (1-18:0, 2-16:1) [cell envelope]

91. 1-phosphatidyl-1D-myo-inositol 4-phosphate (1-18:1, 2-16:1) transport, cell envelope-ER membrane
   1-phosphatidyl-1D-myo-inositol 4-phosphate (1-18:1, 2-16:1) [cell envelope] => 1-phosphatidyl-1D-myo-inositol 4-phosphate (1-18:1, 2-16:1) [endoplasmic reticulum membrane]

92. 1-phosphatidyl-1D-myo-inositol 4-phosphate (1-18:1, 2-16:1) transport, cell envelope-ER membrane (reversible)
   1-phosphatidyl-1D-myo-inositol 4-phosphate (1-18:1, 2-16:1) [endoplasmic reticulum membrane] => 1-phosphatidyl-1D-myo-inositol 4-phosphate (1-18:1, 2-16:1) [cell envelope]

93. 1-phosphatidyl-1D-myo-inositol 4-phosphate (1-16:0, 2-18:1) transport, cell envelope-ER membrane
   1-phosphatidyl-1D-myo-inositol 4-phosphate (1-16:0, 2-18:1) [cell envelope] => 1-phosphatidyl-1D-myo-inositol 4-phosphate (1-16:0, 2-18:1) [endoplasmic reticulum membrane]

94. 1-phosphatidyl-1D-myo-inositol 4-phosphate (1-16:0, 2-18:1) transport, cell envelope-ER membrane (reversible)
   1-phosphatidyl-1D-myo-inositol 4-phosphate (1-16:0, 2-18:1) [endoplasmic reticulum membrane] => 1-phosphatidyl-1D-myo-inositol 4-phosphate (1-16:0, 2-18:1) [cell envelope]

95. 1-phosphatidyl-1D-myo-inositol 4-phosphate (1-16:1, 2-18:1) transport, cell envelope-ER membrane
   1-phosphatidyl-1D-myo-inositol 4-phosphate (1-16:1, 2-18:1) [cell envelope] => 1-phosphatidyl-1D-myo-inositol 4-phosphate (1-16:1, 2-18:1) [endoplasmic reticulum membrane]

96. 1-phosphatidyl-1D-myo-inositol 4-phosphate (1-16:1, 2-18:1) transport, cell envelope-ER membrane (reversible)
   1-phosphatidyl-1D-myo-inositol 4-phosphate (1-16:1, 2-18:1) [endoplasmic reticulum membrane] => 1-phosphatidyl-1D-myo-inositol 4-phosphate (1-16:1, 2-18:1) [cell envelope]

97. 1-phosphatidyl-1D-myo-inositol 4-phosphate (1-18:0, 2-18:1) transport, cell envelope-ER membrane
   1-phosphatidyl-1D-myo-inositol 4-phosphate (1-18:0, 2-18:1) [cell envelope] => 1-phosphatidyl-1D-myo-inositol 4-phosphate (1-18:0, 2-18:1) [endoplasmic reticulum membrane]

98. 1-phosphatidyl-1D-myo-inositol 4-phosphate (1-18:0, 2-18:1) transport, cell envelope-ER membrane (reversible)
   1-phosphatidyl-1D-myo-inositol 4-phosphate (1-18:0, 2-18:1) [endoplasmic reticulum membrane] => 1-phosphatidyl-1D-myo-inositol 4-phosphate (1-18:0, 2-18:1) [cell envelope]

99. 1-phosphatidyl-1D-myo-inositol 4-phosphate (1-18:1, 2-18:1) transport, cell envelope-ER membrane
   1-phosphatidyl-1D-myo-inositol 4-phosphate (1-18:1, 2-18:1) [cell envelope] => 1-phosphatidyl-1D-myo-inositol 4-phosphate (1-18:1, 2-18:1) [endoplasmic reticulum membrane]

100. 1-phosphatidyl-1D-myo-inositol 4-phosphate (1-18:1, 2-18:1) transport, cell envelope-ER membrane (reversible)
   1-phosphatidyl-1D-myo-inositol 4-phosphate (1-18:1, 2-18:1) [endoplasmic reticulum membrane] => 1-phosphatidyl-1D-myo-inositol 4-phosphate (1-18:1, 2-18:1) [cell envelope]

101. 1-phosphatidyl-1D-myo-inositol 4,5-bisphosphate (1-16:0, 2-16:1) transport, cell envelope-ER membrane
   1-phosphatidyl-1D-myo-inositol 4,5-bisphosphate (1-16:0, 2-16:1) [cell envelope] => 1-phosphatidyl-1D-myo-inositol 4,5-bisphosphate (1-16:0, 2-16:1) [endoplasmic reticulum membrane]

102. 1-phosphatidyl-1D-myo-inositol 4,5-bisphosphate (1-16:0, 2-16:1) transport, cell envelope-ER membrane (reversible)
   1-phosphatidyl-1D-myo-inositol 4,5-bisphosphate (1-16:0, 2-16:1) [endoplasmic reticulum membrane] => 1-phosphatidyl-1D-myo-inositol 4,5-bisphosphate (1-16:0, 2-16:1) [cell envelope]

103. 1-phosphatidyl-1D-myo-inositol 4,5-bisphosphate (1-16:1, 2-16:1) transport, cell envelope-ER membrane
   1-phosphatidyl-1D-myo-inositol 4,5-bisphosphate (1-16:1, 2-16:1) [cell envelope] => 1-phosphatidyl-1D-myo-inositol 4,5-bisphosphate (1-16:1, 2-16:1) [endoplasmic reticulum membrane]

104. 1-phosphatidyl-1D-myo-inositol 4,5-bisphosphate (1-16:1, 2-16:1) transport, cell envelope-ER membrane (reversible)
   1-phosphatidyl-1D-myo-inositol 4,5-bisphosphate (1-16:1, 2-16:1) [endoplasmic reticulum membrane] => 1-phosphatidyl-1D-myo-inositol 4,5-bisphosphate (1-16:1, 2-16:1) [cell envelope]

105. 1-phosphatidyl-1D-myo-inositol 4,5-bisphosphate (1-18:0, 2-16:1) transport, cell envelope-ER membrane
   1-phosphatidyl-1D-myo-inositol 4,5-bisphosphate (1-18:0, 2-16:1) [cell envelope] => 1-phosphatidyl-1D-myo-inositol 4,5-bisphosphate (1-18:0, 2-16:1) [endoplasmic reticulum membrane]

106. 1-phosphatidyl-1D-myo-inositol 4,5-bisphosphate (1-18:0, 2-16:1) transport, cell envelope-ER membrane (reversible)
   1-phosphatidyl-1D-myo-inositol 4,5-bisphosphate (1-18:0, 2-16:1) [endoplasmic reticulum membrane] => 1-phosphatidyl-1D-myo-inositol 4,5-bisphosphate (1-18:0, 2-16:1) [cell envelope]

107. 1-phosphatidyl-1D-myo-inositol 4,5-bisphosphate (1-18:1, 2-16:1) transport, cell envelope-ER membrane
   1-phosphatidyl-1D-myo-inositol 4,5-bisphosphate (1-18:1, 2-16:1) [cell envelope] => 1-phosphatidyl-1D-myo-inositol 4,5-bisphosphate (1-18:1, 2-16:1) [endoplasmic reticulum membrane]

108. 1-phosphatidyl-1D-myo-inositol 4,5-bisphosphate (1-18:1, 2-16:1) transport, cell envelope-ER membrane (reversible)
   1-phosphatidyl-1D-myo-inositol 4,5-bisphosphate (1-18:1, 2-16:1) [endoplasmic reticulum membrane] => 1-phosphatidyl-1D-myo-inositol 4,5-bisphosphate (1-18:1, 2-16:1) [cell envelope]

109. 1-phosphatidyl-1D-myo-inositol 4,5-bisphosphate (1-16:0, 2-18:1) transport, cell envelope-ER membrane
   1-phosphatidyl-1D-myo-inositol 4,5-bisphosphate (1-16:0, 2-18:1) [cell envelope] => 1-phosphatidyl-1D-myo-inositol 4,5-bisphosphate (1-16:0, 2-18:1) [endoplasmic reticulum membrane]

110. 1-phosphatidyl-1D-myo-inositol 4,5-bisphosphate (1-16:0, 2-18:1) transport, cell envelope-ER membrane (reversible)
   1-phosphatidyl-1D-myo-inositol 4,5-bisphosphate (1-16:0, 2-18:1) [endoplasmic reticulum membrane] => 1-phosphatidyl-1D-myo-inositol 4,5-bisphosphate (1-16:0, 2-18:1) [cell envelope]

111. 1-phosphatidyl-1D-myo-inositol 4,5-bisphosphate (1-16:1, 2-18:1) transport, cell envelope-ER membrane
   1-phosphatidyl-1D-myo-inositol 4,5-bisphosphate (1-16:1, 2-18:1) [cell envelope] => 1-phosphatidyl-1D-myo-inositol 4,5-bisphosphate (1-16:1, 2-18:1) [endoplasmic reticulum membrane]

112. 1-phosphatidyl-1D-myo-inositol 4,5-bisphosphate (1-16:1, 2-18:1) transport, cell envelope-ER membrane (reversible)
   1-phosphatidyl-1D-myo-inositol 4,5-bisphosphate (1-16:1, 2-18:1) [endoplasmic reticulum membrane] => 1-phosphatidyl-1D-myo-inositol 4,5-bisphosphate (1-16:1, 2-18:1) [cell envelope]

113. 1-phosphatidyl-1D-myo-inositol 4,5-bisphosphate (1-18:0, 2-18:1) transport, cell envelope-ER membrane
   1-phosphatidyl-1D-myo-inositol 4,5-bisphosphate (1-18:0, 2-18:1) [cell envelope] => 1-phosphatidyl-1D-myo-inositol 4,5-bisphosphate (1-18:0, 2-18:1) [endoplasmic reticulum membrane]

114. 1-phosphatidyl-1D-myo-inositol 4,5-bisphosphate (1-18:0, 2-18:1) transport, cell envelope-ER membrane (reversible)
   1-phosphatidyl-1D-myo-inositol 4,5-bisphosphate (1-18:0, 2-18:1) [endoplasmic reticulum membrane] => 1-phosphatidyl-1D-myo-inositol 4,5-bisphosphate (1-18:0, 2-18:1) [cell envelope]

115. 1-phosphatidyl-1D-myo-inositol 4,5-bisphosphate (1-18:1, 2-18:1) transport, cell envelope-ER membrane
   1-phosphatidyl-1D-myo-inositol 4,5-bisphosphate (1-18:1, 2-18:1) [cell envelope] => 1-phosphatidyl-1D-myo-inositol 4,5-bisphosphate (1-18:1, 2-18:1) [endoplasmic reticulum membrane]

116. 1-phosphatidyl-1D-myo-inositol 4,5-bisphosphate (1-18:1, 2-18:1) transport, cell envelope-ER membrane (reversible)
   1-phosphatidyl-1D-myo-inositol 4,5-bisphosphate (1-18:1, 2-18:1) [endoplasmic reticulum membrane] => 1-phosphatidyl-1D-myo-inositol 4,5-bisphosphate (1-18:1, 2-18:1) [cell envelope]

117. zymosteryl palmitoleate transport, ER membrane-cell envelope
   zymosteryl palmitoleate [endoplasmic reticulum membrane] => zymosteryl palmitoleate [cell envelope]

118. zymosteryl palmitoleate transport, ER membrane-cell envelope (reversible)
   zymosteryl palmitoleate [cell envelope] => zymosteryl palmitoleate [endoplasmic reticulum membrane]

119. zymosteryl oleate transport, ER membrane-cell envelope
   zymosteryl oleate [endoplasmic reticulum membrane] => zymosteryl oleate [cell envelope]

120. zymosteryl oleate transport, ER membrane-cell envelope (reversible)
   zymosteryl oleate [cell envelope] => zymosteryl oleate [endoplasmic reticulum membrane]

Genes: DRS2, NEO1